One subsystem of PR_BF_Cellulose (itsamit/BovineGut), a genome-scale metabolic model of an organism or community that the file does not name: 11 reactions and 10 genes.
The model file names no subsystems; reactions are grouped by the subsystem or pathway that their identifiers have in BiGG, VMH, KEGG or MetaCyc, so a group may be only a fragment of its pathway.

reaction | equation | compartment | EC | gene rule | PMID
1D myo Inositol 1 phosphate phosphohydrolase | Inositol 1-phosphate + H2O -> Phosphate + L-Inositol | c0bf | 3.1.3.25 | fig|6666666.1032887.peg.3604 | -
ATP:1D-myo-inositol-1,3,4-trisphosphate 5-phosphotransferase | Inositol 1,3,4-trisphosphate + ATP <-> Inositol 1,3,4,5-tetrakisphosphate + ADP | c0bf | 2.7.1.134, 2.7.1.159 | fig|6666666.1032887.peg.1330 or fig|6666666.1032887.peg.3197 | -
ATP:1D-myo-inositol-1,3,4-trisphosphate 6-phosphotransferase | ATP + Inositol 1,3,4-trisphosphate <-> Inositol 1,3,4,6-tetrakisphosphate + ADP | c0bf | 2.7.1.159 | fig|6666666.1032887.peg.1330 or fig|6666666.1032887.peg.3197 | -
myo inositol hexakisphosphate 4 phosphohydrolase | Phytate + H2O <-> Inositol 1,2,3,5,6-pentakisphosphate + Phosphate + H+ | c0bf | 3.1.3.26, 3.1.3.62 | fig|6666666.1032887.peg.3688 | -
1D myo Inositol 4 phosphate phosphohydrolase | Inositol 4-phosphate + H2O -> Phosphate + L-Inositol | c0bf | 3.1.3.25 | fig|6666666.1032887.peg.3604 | -
3D 3 54 Trihydroxycyclohexane 1 2 dione acylhydrolase decyclizing | DKDI + H2O -> 5-Deoxy glucuronic acid + H+ | c0bf | 3.7.1.-, 3.7.1.22 | fig|6666666.1032887.peg.2174 | -
1D myo Inositol 1 phosphate phosphohydrolase | Inositol 1-phosphate + H2O -> L-Inositol + Phosphate | c0pr | 3.1.3.25 | fig|6666666.670881.peg.1212 | -
myo inositol hexakisphosphate 4 phosphohydrolase | Phytate + H2O <-> Inositol 1,2,3,5,6-pentakisphosphate + Phosphate + H+ | c0pr | 3.1.3.26, 3.1.3.62 | fig|6666666.670881.peg.2102 or fig|6666666.670881.peg.2660 | -
1D myo Inositol 4 phosphate phosphohydrolase | Inositol 4-phosphate + H2O -> Phosphate + L-Inositol | c0pr | 3.1.3.25 | fig|6666666.670881.peg.1212 | -
ATP:1D-myo-inositol-1,4,5-trisphosphate 3-phosphotransferase | Ins(1,4,5)P3 + ATP <-> Inositol 1,3,4,5-tetrakisphosphate + ADP | c0pr | 2.7.1.127 | fig|6666666.670881.peg.309 | -
3D 3 54 Trihydroxycyclohexane 1 2 dione acylhydrolase decyclizing | DKDI + H2O -> 5-Deoxy glucuronic acid + H+ | c0pr | 3.7.1.-, 3.7.1.22 | fig|6666666.670881.peg.1149 | -

Genes: fig|6666666.1032887.peg.3604, fig|6666666.1032887.peg.1330, fig|6666666.1032887.peg.3197, fig|6666666.1032887.peg.3688, fig|6666666.1032887.peg.2174, fig|6666666.670881.peg.1212, fig|6666666.670881.peg.2102, fig|6666666.670881.peg.2660, fig|6666666.670881.peg.309, fig|6666666.670881.peg.1149

Subsystem: Inositol phosphate metabolism